A KEGG organism pathway
Organism: Pseudomonas putida F1 (Prokaryotes > Bacteria > other Gammaproteobacteria > Pseudomonas) (part 2 of 3)
Projected from a reference pathway through KEGG orthologs, so not all of it need apply to this organism.

## Reaction sequence 18
5) Maltodextrin <=> 1-alpha-D-[(1->4)-alpha-D-Glucosyl](n-1)-alpha-D-glucopyranoside (R01824, EC 5.4.99.15). Catalysed by (1->4)-alpha-D-glucan 1-alpha-D-glucosylmutase: Pput_1790.
6) 1-alpha-D-[(1->4)-alpha-D-Glucosyl](n-1)-alpha-D-glucopyranoside <=> alpha,alpha-Trehalose. 1-alpha-D-[(1->4)-alpha-D-Glucosyl](n-1)-alpha-D-glucopyranoside + H2O <=> alpha,alpha-Trehalose + Maltodextrin (R11256, EC 3.2.1.141). Catalysed by maltooligosyltrehalose trehalohydrolase: Pput_1792.

## Reaction sequence 19 (genes listed for only part of it)
1) Ammonia <=> L-Glutamine. ATP + L-Glutamate + Ammonia <=> ADP + Orthophosphate + L-Glutamine (R00253, EC 6.3.1.2). Catalysed by glutamine synthetase: Pput_1342, Pput_1455, Pput_2566, Pput_3559, Pput_4920, Pput_5090, Pput_5091, Pput_5208.
2) L-Glutamine <=> Carbamoyl phosphate. 2 ATP + L-Glutamine + HCO3- + H2O <=> 2 ADP + Orthophosphate + L-Glutamate + Carbamoyl phosphate (R00575, EC 6.3.5.5). Catalysed by carbamoyl-phosphate synthase large subunit: Pput_4589; carbamoyl-phosphate synthase small subunit: Pput_4590.
3) Carbamoyl phosphate <=> L-Citrulline. Carbamoyl phosphate + L-Ornithine <=> Orthophosphate + L-Citrulline (R01398, EC 2.1.3.3). Catalysed by ornithine carbamoyltransferase: Pput_1037, Pput_1120.
4) L-Citrulline <=> N-(L-Arginino)succinate. ATP + L-Citrulline + L-Aspartate <=> AMP + Diphosphate + N-(L-Arginino)succinate (R01954, EC 6.3.4.5). Catalysed by argininosuccinate synthase: Pput_1129.
5) N-(L-Arginino)succinate <=> L-Arginine. N-(L-Arginino)succinate <=> Fumarate + L-Arginine (R01086, EC 4.3.2.1). Catalysed by argininosuccinate lyase: Pput_0206.
6) L-Arginine <=> CO2 + Ammonia. Reaction R13308. No gene is listed for this step.

## Reaction sequence 20 (genes listed for only part of it)
1) L-Valine <=> 3-Methyl-2-oxobutanoic acid. Reaction R01214 (Pput_2264), as in step 5 of reaction sequence 1.
2) 3-Methyl-2-oxobutanoic acid <=> 2-Dehydropantoate. 5,10-Methylenetetrahydrofolate + 3-Methyl-2-oxobutanoic acid + H2O <=> Tetrahydrofolate + 2-Dehydropantoate (R01226, EC 2.1.2.11). Catalysed by 3-methyl-2-oxobutanoate hydroxymethyltransferase: Pput_4564.
3) 2-Dehydropantoate <=> (R)-Pantoate. (R)-Pantoate + NADP+ <=> 2-Dehydropantoate + NADPH + H+ (R02472, EC 1.1.1.169). Catalysed by 2-dehydropantoate 2-reductase: Pput_2695, Pput_3445, Pput_4373.
4) New starting compound: L-Aspartate <=> beta-Alanine. Reaction R00489. No gene is listed for this step.
5) (R)-Pantoate + beta-Alanine <=> Pantothenate. ATP + (R)-Pantoate + beta-Alanine <=> AMP + Diphosphate + Pantothenate (R02473, EC 6.3.2.1). Catalysed by pantoate--beta-alanine ligase: Pput_4565.

## Reaction sequence 21
1) Dimethylallyl diphosphate + Isopentenyl diphosphate <=> Geranyl diphosphate. Dimethylallyl diphosphate + Isopentenyl diphosphate <=> Diphosphate + Geranyl diphosphate (R01658, EC 2.5.1.1). Catalysed by geranylgeranyl diphosphate synthase, type II: Pput_0562.
2) Geranyl diphosphate + Isopentenyl diphosphate <=> trans,trans-Farnesyl diphosphate. Geranyl diphosphate + Isopentenyl diphosphate <=> Diphosphate + trans,trans-Farnesyl diphosphate (R02003, EC 2.5.1.10). Catalysed by geranylgeranyl diphosphate synthase, type II: Pput_0562.
3) trans,trans-Farnesyl diphosphate + Isopentenyl diphosphate <=> Geranylgeranyl diphosphate. trans,trans-Farnesyl diphosphate + Isopentenyl diphosphate <=> Diphosphate + Geranylgeranyl diphosphate (R02061, EC 2.5.1.29). Catalysed by geranylgeranyl diphosphate synthase, type II: Pput_0562.

## Reaction sequence 22 (genes listed for only part of it)
1) Lycopene <=> gamma-Carotene. Reaction R05341. No gene is listed for this step.
2) gamma-Carotene <=> beta-Carotene. Reaction R03824. No gene is listed for this step.
3) beta-Carotene <=> beta-Cryptoxanthin. beta-Carotene + 2 Reduced ferredoxin + H+ + Oxygen <=> beta-Cryptoxanthin + 2 Oxidized ferredoxin + H2O (R07558, EC 1.14.15.24). Catalysed by beta-carotene 3-hydroxylase: Pput_2516.
4) beta-Cryptoxanthin <=> Zeaxanthin. beta-Cryptoxanthin + 2 Reduced ferredoxin + H+ + Oxygen <=> Zeaxanthin + 2 Oxidized ferredoxin + H2O (R07559, EC 1.14.15.24). Catalysed by beta-carotene 3-hydroxylase: Pput_2516.

## Further reactions
  3-Oxo-OPC8-CoA <=> OPC6-CoA. OPC6-CoA + Acetyl-CoA <=> CoA + 3-Oxo-OPC8-CoA (R07891, EC 2.3.1.16). Catalysed by acetyl-CoA acyltransferase: Pput_3605.
  3-Oxo-OPC6-CoA <=> OPC4-CoA. OPC4-CoA + Acetyl-CoA <=> CoA + 3-Oxo-OPC6-CoA (R07895, EC 2.3.1.16). Catalysed by acetyl-CoA acyltransferase: Pput_3605.
  3-Oxo-OPC4-CoA <=> (+)-7-Isojasmonic acid CoA. (+)-7-Isojasmonic acid CoA + Acetyl-CoA <=> CoA + 3-Oxo-OPC4-CoA (R07899, EC 2.3.1.16). Catalysed by acetyl-CoA acyltransferase: Pput_3605.
  Acetyl-CoA <=> Acetoacetyl-CoA. 2 Acetyl-CoA <=> CoA + Acetoacetyl-CoA (R00238, EC 2.3.1.16, 2.3.1.9). Catalysed by acetyl-CoA C-acetyltransferase: Pput_0621, Pput_2009, Pput_2403, Pput_3523, Pput_3690, Pput_4498; acetyl-CoA acyltransferase: Pput_3605.
  (S)-3-Hydroxy-3-methylglutaryl-CoA <=> (R)-Mevalonate. (R)-Mevalonate + CoA + 2 NAD+ <=> (S)-3-Hydroxy-3-methylglutaryl-CoA + 2 NADH + 2 H+ (R02081, EC 1.1.1.88). Catalysed by hydroxymethylglutaryl-CoA reductase: Pput_3073.
  trans-Anhydromevalonate 5-phosphate <=> Isopentenyl phosphate. trans-Anhydromevalonate 5-phosphate <=> Isopentenyl phosphate + CO2 (R12895, EC 4.1.1.126). Catalysed by flavin prenyltransferase: Pput_0587.
  2-Phosphoglycolate <=> Glycolate. 2-Phosphoglycolate + H2O <=> Glycolate + Orthophosphate (R01334, EC 3.1.3.18). Catalysed by phosphoglycolate phosphatase: Pput_0109, Pput_0450, Pput_3807.
  Glycolate + Oxygen <=> Glyoxylate + Hydrogen peroxide (R00475, EC 1.1.3.15). Catalysed by glycolate dehydrogenase FAD-linked subunit: Pput_2018; glycolate dehydrogenase FAD-binding subunit: Pput_2017; glycolate dehydrogenase iron-sulfur subunit: Pput_2016.
  Hydrogen peroxide <=> Oxygen. 2 Hydrogen peroxide <=> Oxygen + 2 H2O (R00009, EC 1.11.1.6). Catalysed by catalase: Pput_0132, Pput_0514, Pput_2803.
  Glyoxylate + L-Glutamate <=> 2-Oxoglutarate + Glycine. Glycine + 2-Oxoglutarate <=> Glyoxylate + L-Glutamate (R00372, EC 2.6.1.-). Catalysed by 2-aminoadipate transaminase: Pput_1987.
  Glycine <=> L-Serine. 5,10-Methylenetetrahydrofolate + Glycine + H2O <=> Tetrahydrofolate + L-Serine (R00945, EC 2.1.2.1). Catalysed by glycine hydroxymethyltransferase: Pput_0344, Pput_0702.
  Hydroxypyruvate <=> D-Glycerate. D-Glycerate + NAD+ <=> Hydroxypyruvate + NADH + H+ (R01388, EC 1.1.1.29, 1.1.1.81). Catalysed by glycerate dehydrogenase: Pput_0790; glyoxylate/hydroxypyruvate/2-ketogluconate reductase: Pput_4462.
  Hydroxypyruvate <=> D-Glycerate. D-Glycerate + NADP+ <=> Hydroxypyruvate + NADPH + H+ (R01392, EC 1.1.1.79, 1.1.1.81). Catalysed by glyoxylate/hydroxypyruvate/2-ketogluconate reductase: Pput_4462.
  Glycine <=> Ammonia. Glycine + Tetrahydrofolate + NAD+ <=> 5,10-Methylenetetrahydrofolate + Ammonia + CO2 + NADH + H+ (R01221, EC 1.4.1.27). Catalysed by glycine cleavage system P protein (glycine dehydrogenase): Pput_1025, Pput_5099; dihydrolipoyl dehydrogenase: Pput_1450, Pput_1667, Pput_5274; glycine cleavage system T protein (aminomethyltransferase): Pput_1023, Pput_5101; glycine cleavage system H protein: Pput_1026, Pput_5100.
  Demethylmenaquinol <=> Menaquinol. Demethylmenaquinol + S-Adenosyl-L-methionine <=> Menaquinol + S-Adenosyl-L-homocysteine (R09736, EC 2.1.1.163). Catalysed by demethylmenaquinone methyltransferase / 2-methoxy-6-polyprenyl-1,4-benzoquinol methylase: Pput_4885.
  3,4-Dihydroxy-L-phenylalanine <=> 4,5-seco-Dopa. 3,4-Dihydroxy-L-phenylalanine + Oxygen <=> 4,5-seco-Dopa (R08836, EC 1.13.11.-). Catalysed by 4,5-DOPA dioxygenase extradiol: Pput_3846.
  D-Fructose 6-phosphate <=> D-Mannose 6-phosphate. D-Mannose 6-phosphate <=> D-Fructose 6-phosphate (R00772, EC 5.3.1.8). Catalysed by mannose-1-phosphate guanylyltransferase / mannose-6-phosphate isomerase: Pput_4448.
  D-Mannose 6-phosphate <=> D-Mannose 1-phosphate (R01818, EC 5.4.2.8). Catalysed by phosphomannomutase / phosphoglucomutase: Pput_5197.
  D-Mannose 1-phosphate <=> GDP-mannose. GTP + D-Mannose 1-phosphate <=> Diphosphate + GDP-mannose (R00885, EC 2.7.7.13). Catalysed by mannose-1-phosphate guanylyltransferase / mannose-6-phosphate isomerase: Pput_4448.
  Anthraniloyl-CoA <=> 2-Methylquinolin-4-ol. Anthraniloyl-CoA + 2 Malonyl-CoA <=> 2-Methylquinolin-4-ol + 3 CO2 + 3 CoA (R12049, EC 2.3.1.-). Catalysed by acyl carrier protein: Pput_3799.
  Indoleglycerol phosphate <=> Indole. Indoleglycerol phosphate <=> Indole + D-Glyceraldehyde 3-phosphate (R02340, EC 4.2.1.20). Catalysed by tryptophan synthase alpha chain: Pput_0097; tryptophan synthase beta chain: Pput_0098.
  L-Methionine <=> S-Adenosyl-L-methionine. Orthophosphate + Diphosphate + S-Adenosyl-L-methionine <=> ATP + L-Methionine + H2O (R00177, EC 2.5.1.6). Catalysed by S-adenosylmethionine synthetase: Pput_4840.
  L-4-Hydroxyphenylglycine + L-Arginine + L-Serine <=> Nocardicin G. 5 ATP + 3 L-4-Hydroxyphenylglycine + L-Arginine + L-Serine + H2O <=> 5 AMP + 5 Diphosphate + Nocardicin G + L-4-Hydroxyphenylglycyl-L-arginine (R10880). Catalysed by MbtH protein: Pput_1961.
  L-Tryptophan <=> Tryptamine. L-Tryptophan <=> Tryptamine + CO2 (R00685, EC 4.1.1.105, 4.1.1.28). Catalysed by aromatic-L-amino-acid/L-tryptophan decarboxylase: Pput_3163.
  N6-Hydroxy-L-lysine <=> N6-Acetyl-N6-hydroxy-L-lysine. Acetyl-CoA + N6-Hydroxy-L-lysine <=> CoA + N6-Acetyl-N6-hydroxy-L-lysine (R03168, EC 2.3.1.102). Catalysed by acetyl CoA:N6-hydroxylysine acetyl transferase: Pput_1682.
  alpha-Carotene <=> Zeinoxanthin. alpha-Carotene + 2 Reduced ferredoxin + H+ + Oxygen <=> Zeinoxanthin + 2 Oxidized ferredoxin + H2O (R07530, EC 1.14.15.24). Catalysed by beta-carotene 3-hydroxylase: Pput_2516.
  Canthaxanthin <=> Phoenicoxanthin. Canthaxanthin + 2 Reduced ferredoxin + H+ + Oxygen <=> Phoenicoxanthin + 2 Oxidized ferredoxin + H2O (R07568, EC 1.14.15.24). Catalysed by beta-carotene 3-hydroxylase: Pput_2516.
  Phoenicoxanthin <=> Astaxanthin. Phoenicoxanthin + 2 Reduced ferredoxin + H+ + Oxygen <=> Astaxanthin + 2 Oxidized ferredoxin + H2O (R07572, EC 1.14.15.24). Catalysed by beta-carotene 3-hydroxylase: Pput_2516.
  L-Arogenate <=> L-Phenylalanine. L-Arogenate <=> L-Phenylalanine + H2O + CO2 (R00691, EC 4.2.1.51). Catalysed by chorismate mutase / prephenate dehydratase: Pput_3945.
  3-Dehydroshikimate <=> 3,4-Dihydroxybenzoate. 3-Dehydroshikimate <=> 3,4-Dihydroxybenzoate + H2O (R01627, EC 4.2.1.118). Catalysed by 3-dehydroshikimate dehydratase: Pput_3161.
  L-Glutamate + L-Cysteine => gamma-L-Glutamyl-L-cysteine. ATP + L-Glutamate + L-Cysteine <=> ADP + Orthophosphate + gamma-L-Glutamyl-L-cysteine (R00894, EC 6.3.2.2). Catalysed by glutamate---cysteine ligase: Pput_0258.
  trans,trans-Farnesyl diphosphate <=> di-trans,poly-cis-Undecaprenyl diphosphate. trans,trans-Farnesyl diphosphate + 8 Isopentenyl diphosphate <=> di-trans,poly-cis-Undecaprenyl diphosphate + 8 Diphosphate (R06447, EC 2.5.1.31). Catalysed by undecaprenyl diphosphate synthase: Pput_4182.
  trans,trans-Farnesyl diphosphate <=> all-trans-Octaprenyl diphosphate. trans,trans-Farnesyl diphosphate + 5 Isopentenyl diphosphate <=> all-trans-Octaprenyl diphosphate + 5 Diphosphate (R09248, EC 2.5.1.90). Catalysed by octaprenyl-diphosphate synthase: Pput_0718.
  Acyl-carrier protein + Malonyl-CoA <=> Malonyl-[acyl-carrier protein]. Malonyl-CoA + Acyl-carrier protein <=> CoA + Malonyl-[acyl-carrier protein] (R01626, EC 2.3.1.39). Catalysed by [acyl-carrier-protein] S-malonyltransferase: Pput_3801.
  Acetyl-CoA <=> Malonyl-CoA. ATP + Acetyl-CoA + HCO3- <=> ADP + Orthophosphate + Malonyl-CoA (R00742, EC 6.4.1.2). Catalysed by acetyl-CoA carboxylase, biotin carboxylase subunit: Pput_0597; acetyl-CoA carboxylase carboxyl transferase subunit alpha: Pput_4170; acetyl-CoA carboxylase carboxyl transferase subunit beta: Pput_3765; acetyl-CoA carboxylase biotin carboxyl carrier protein: Pput_0598.
  Acetaldehyde <=> Acetate. Acetaldehyde + NAD+ + H2O <=> Acetate + NADH + H+ (R00710, EC 1.2.1.3). Catalysed by aldehyde dehydrogenase (NAD+): Pput_2043.
  Acetate <=> Acetyl-CoA. ATP + Acetate + CoA <=> AMP + Diphosphate + Acetyl-CoA (R00235, EC 6.2.1.1). Catalysed by acetyl-CoA synthetase: Pput_1428, Pput_3525, Pput_4567.
  Propanoyl-CoA + Acetyl-CoA <=> 2-Methylacetoacetyl-CoA. Propanoyl-CoA + Acetyl-CoA <=> CoA + 2-Methylacetoacetyl-CoA (R00927, EC 2.3.1.16). Catalysed by acetyl-CoA acyltransferase: Pput_3605.
  cis-beta-D-Glucosyl-2-hydroxycinnamate <=> cis-2-Hydroxycinnamate. cis-beta-D-Glucosyl-2-hydroxycinnamate + H2O <=> cis-2-Hydroxycinnamate + D-Glucose (R04998, EC 3.2.1.21). Catalysed by beta-glucosidase: Pput_4320.
  Acetaldehyde <=> Acetate. Acetaldehyde + NADP+ + H2O <=> Acetate + NADPH + H+ (R00711, EC 1.2.1.-). Catalysed by aldehyde dehydrogenase: Pput_0584, Pput_3083.
  Malonyl-CoA <=> Dodecanoyl-[acyl-carrier protein]. Malonyl-CoA + Acetyl-CoA <=> Dodecanoyl-[acyl-carrier protein] (R11671). Catalysed by 3-oxoacyl-[acyl-carrier protein] reductase: Pput_0620, Pput_2972, Pput_3177, Pput_3800, Pput_3860; [acyl-carrier-protein] S-malonyltransferase: Pput_3801.
  4-Hydroxybenzoyl-CoA <=> 4-Hydroxybenzoate. 4-Hydroxybenzoyl-CoA + H2O <=> 4-Hydroxybenzoate + CoA (R01301, EC 3.1.2.23). Catalysed by 4-hydroxybenzoyl-CoA thioesterase: Pput_1247.
  Oxaloacetate <=> Phosphoenolpyruvate. ATP + Oxaloacetate <=> ADP + Phosphoenolpyruvate + CO2 (R00341, EC 4.1.1.49). Catalysed by phosphoenolpyruvate carboxykinase (ATP): Pput_0268.
  Pyruvate <=> Phosphoenolpyruvate. ATP + Pyruvate + H2O <=> AMP + Phosphoenolpyruvate + Orthophosphate (R00199, EC 2.7.9.2). Catalysed by pyruvate, water dikinase: Pput_3658.
  Pyruvate <=> Phosphoenolpyruvate. ATP + Pyruvate <=> ADP + Phosphoenolpyruvate (R00200, EC 2.7.1.40). Catalysed by pyruvate kinase: Pput_1568, Pput_1849, Pput_4362.
  Pyruvate <=> Acetyl-CoA. Pyruvate + CoA + NAD+ <=> Acetyl-CoA + CO2 + NADH + H+ (R00209, EC 1.2.1.104). Catalysed by pyruvate dehydrogenase E1 component: Pput_0364; dihydrolipoyl dehydrogenase: Pput_1450, Pput_1667, Pput_5274; pyruvate dehydrogenase E2 component (dihydrolipoyllysine-residue acetyltransferase): Pput_0363, Pput_0592.
  4-Coumarate <=> 4-Hydroxystyrene. 4-Coumarate <=> 4-Hydroxystyrene + CO2 (R02952, EC 4.1.1.102). Catalysed by flavin prenyltransferase: Pput_0587.
  Feruloyl-CoA <=> 4-Hydroxy-3-methoxyphenyl-beta-hydroxypropanoyl-CoA. Feruloyl-CoA + H2O <=> 4-Hydroxy-3-methoxyphenyl-beta-hydroxypropanoyl-CoA (R05772, EC 4.1.2.61). Catalysed by feruloyl-CoA hydratase/lyase: Pput_2400.
  4-Hydroxy-3-methoxyphenyl-beta-hydroxypropanoyl-CoA <=> 4-Hydroxy-3-methoxy-benzaldehyde. 4-Hydroxy-3-methoxyphenyl-beta-hydroxypropanoyl-CoA <=> 4-Hydroxy-3-methoxy-benzaldehyde + Acetyl-CoA (R05773, EC 4.1.2.61). Catalysed by feruloyl-CoA hydratase/lyase: Pput_2400.
  Sinapyl alcohol <=> Syringyl lignin (R03919, EC 1.11.1.21). Catalysed by catalase-peroxidase: Pput_2061.
  3,4-Dihydroxy-L-phenylalanine <=> Dopamine. 3,4-Dihydroxy-L-phenylalanine <=> Dopamine + CO2 (R02080, EC 4.1.1.28). Catalysed by aromatic-L-amino-acid/L-tryptophan decarboxylase: Pput_3163.
  Dopamine <=> 3,4-Dihydroxyphenylacetaldehyde. Dopamine + H2O + Oxygen <=> 3,4-Dihydroxyphenylacetaldehyde + Ammonia + Hydrogen peroxide (R04300, EC 1.4.3.4). Catalysed by monoamine oxidase: Pput_4856.
  L-Tyrosine <=> 3-(4-Hydroxyphenyl)pyruvate. L-Tyrosine + 2-Oxoglutarate <=> 3-(4-Hydroxyphenyl)pyruvate + L-Glutamate (R00734, EC 2.6.1.57, 2.6.1.9). Catalysed by histidinol-phosphate aminotransferase: Pput_1006; aromatic-amino-acid transaminase: Pput_2182, Pput_3787.
  L-Tyrosine <=> Tyramine. L-Tyrosine <=> Tyramine + CO2 (R00736, EC 4.1.1.28). Catalysed by aromatic-L-amino-acid/L-tryptophan decarboxylase: Pput_3163.
  Coniferyl alcohol <=> Guaiacyl lignin (R02596, EC 1.11.1.21). Catalysed by catalase-peroxidase: Pput_2061.
  4-Coumaryl alcohol <=> p-Hydroxyphenyl lignin (R04007, EC 1.11.1.21). Catalysed by catalase-peroxidase: Pput_2061.
  Dimethylallyl diphosphate <=> tRNA containing 6-isopentenyladenosine. Dimethylallyl diphosphate + tRNA adenine <=> Diphosphate + tRNA containing 6-isopentenyladenosine (R01122, EC 2.5.1.75). Catalysed by tRNA dimethylallyltransferase: Pput_4771.
  Dimethylallyl diphosphate <=> 1-Hydroxy-2-methyl-2-butenyl 4-diphosphate. Dimethylallyl diphosphate + 2 Oxidized ferredoxin + H2O <=> 1-Hydroxy-2-methyl-2-butenyl 4-diphosphate + 2 Reduced ferredoxin + 2 H+ (R08210, EC 1.17.7.4). Catalysed by 4-hydroxy-3-methylbut-2-en-1-yl diphosphate reductase: Pput_0647.
  Menaquinone <=> Menaquinol. Menaquinone + H+ + NADH <=> Menaquinol + NAD+ (R02964, EC 1.6.5.2). Catalysed by NAD(P)H dehydrogenase (quinone): Pput_2044, Pput_2966; NAD(P)H dehydrogenase (quinone): Pput_4073.
  2,3-Dihydroxybenzoate <=> Enterochelin. 6 ATP + 3 2,3-Dihydroxybenzoate + 3 L-Serine <=> Enterochelin + 6 AMP + 6 Diphosphate (R07644, EC 6.3.2.14). Catalysed by enterobactin synthetase component D / holo-[acyl-carrier protein] synthase: Pput_1213.
  Isochorismate <=> Salicylate. Isochorismate <=> Salicylate + Pyruvate (R06602, EC 4.2.99.21). Catalysed by isochorismate pyruvate lyase: Pput_3570.
  Phylloquinol <=> Phylloquinone. Phylloquinone + NADH + H+ <=> Phylloquinol + NAD+ (R03816, EC 1.6.5.2). Catalysed by NAD(P)H dehydrogenase (quinone): Pput_2044, Pput_2966; NAD(P)H dehydrogenase (quinone): Pput_4073.
  L-Valine <=> 3-Methyl-2-oxobutanoic acid. L-Valine + Pyruvate <=> 3-Methyl-2-oxobutanoic acid + L-Alanine (R01215, EC 2.6.1.66). Catalysed by alanine-synthesizing transaminase: Pput_3843.
  L-Valine <=> 3-Methyl-2-oxobutanoic acid. L-Valine + H2O + NAD+ <=> 3-Methyl-2-oxobutanoic acid + Ammonia + NADH + H+ (R01434, EC 1.4.1.9). Catalysed by leucine dehydrogenase: Pput_4477.
  L-Isoleucine <=> (S)-3-Methyl-2-oxopentanoic acid. L-Isoleucine + NAD+ + H2O <=> (S)-3-Methyl-2-oxopentanoic acid + Ammonia + NADH + H+ (R02196, EC 1.4.1.9). Catalysed by leucine dehydrogenase: Pput_4477.
  2-Oxoglutarate <=> Succinyl-CoA. 2-Oxoglutarate + CoA + NAD+ <=> Succinyl-CoA + CO2 + NADH + H+ (R08549, EC 1.2.1.105). Catalysed by 2-oxoglutarate dehydrogenase E1 component: Pput_1665; dihydrolipoyl dehydrogenase: Pput_1450, Pput_1667, Pput_5274; 2-oxoglutarate dehydrogenase E2 component (dihydrolipoamide succinyltransferase): Pput_1666.
  L-Glutamate <=> 2-Oxoglutarate. 2 L-Glutamate + NADP+ <=> L-Glutamine + 2-Oxoglutarate + NADPH + H+ (R00114, EC 1.4.1.13). Catalysed by glutamate synthase (NADPH) large chain: Pput_4949; glutamate synthase (NADPH) small chain: Pput_4948.
  L-Glutamate <=> L-Glutamyl 5-phosphate. ATP + L-Glutamate <=> ADP + L-Glutamyl 5-phosphate (R00239, EC 2.7.2.11). Catalysed by glutamate 5-kinase: Pput_0723.
  L-Glutamate <=> N-Acetyl-L-glutamate. Acetyl-CoA + L-Glutamate <=> CoA + N-Acetyl-L-glutamate (R00259, EC 2.3.1.1). Catalysed by glutamate N-acetyltransferase / amino-acid N-acetyltransferase: Pput_4378; amino-acid N-acetyltransferase: Pput_5092.
  N-Acetyl-L-glutamate <=> N-Acetyl-L-glutamate 5-phosphate. ATP + N-Acetyl-L-glutamate <=> ADP + N-Acetyl-L-glutamate 5-phosphate (R02649, EC 2.7.2.8). Catalysed by acetylglutamate kinase: Pput_5198.
  L-Glutamate + L-Aspartate 4-semialdehyde <=> 2-Oxoglutarate + L-2,4-Diaminobutanoate (R06977, EC 2.6.1.76). Catalysed by diaminobutyrate-2-oxoglutarate transaminase: Pput_1640.
  Uroporphyrinogen I <=> Coproporphyrinogen I. Uroporphyrinogen I <=> Coproporphyrinogen I + 4 CO2 (R04972, EC 4.1.1.37). Catalysed by uroporphyrinogen decarboxylase: Pput_4947.
  Protoporphyrin <=> Magnesium protoporphyrin. ATP + Protoporphyrin + Magnesium cation + H2O <=> ADP + Orthophosphate + Magnesium protoporphyrin + 2 H+ (R03877, EC 6.6.1.1). Catalysed by magnesium chelatase subunit I: Pput_2270.
  Heme <=> Heme O. Heme + H2O + trans,trans-Farnesyl diphosphate <=> Heme O + Diphosphate (R07411, EC 2.5.1.141). Catalysed by heme o synthase: Pput_0127, Pput_0839.
  Heme O <=> Heme A. Heme O + H2O + 2 Acceptor <=> Heme A + 2 Reduced acceptor (R07412, EC 1.17.99.9). Catalysed by heme a synthase: Pput_0126.
  Heme <=> Biliverdin-IX-delta. Heme + 3 Reduced acceptor + 3 Oxygen <=> Biliverdin-IX-delta + CO + Fe2+ + 3 Acceptor + 3 H2O (R11816, EC 1.14.99.58). Catalysed by heme oxygenase (biliverdin-IX-beta and delta-forming): Pput_1042, Pput_3134; heme oxygenase (biliverdin-IX-beta and delta-forming): Pput_4366.
  3-Phospho-D-glycerate <=> 3-Phospho-D-glyceroyl phosphate. ATP + 3-Phospho-D-glycerate <=> ADP + 3-Phospho-D-glyceroyl phosphate (R01512, EC 2.7.2.3). Catalysed by phosphoglycerate kinase: Pput_4836.
  3-Phospho-D-glycerate <=> 3-Phosphonooxypyruvate. 3-Phospho-D-glycerate + NAD+ <=> 3-Phosphonooxypyruvate + NADH + H+ (R01513, EC 1.1.1.95). Catalysed by D-3-phosphoglycerate dehydrogenase / 2-oxoglutarate reductase: Pput_1368, Pput_3187, Pput_5062.
  L-Serine <=> Pyruvate. L-Serine <=> Pyruvate + Ammonia (R00220, EC 4.3.1.17, 4.3.1.19). Catalysed by L-serine dehydratase: Pput_0317, Pput_1024, Pput_2570; threonine dehydratase: Pput_2318, Pput_2525, Pput_5056; L-serine/L-threonine ammonia-lyase: Pput_2762.
  L-Serine <=> O-Phospho-L-serine. O-Phospho-L-serine + H2O <=> L-Serine + Orthophosphate (R00582, EC 3.1.3.3). Catalysed by phosphoserine phosphatase: Pput_4785.
  O-Phospho-L-serine <=> 3-Phosphonooxypyruvate. O-Phospho-L-serine + 2-Oxoglutarate <=> 3-Phosphonooxypyruvate + L-Glutamate (R04173, EC 2.6.1.52). Catalysed by phosphoserine aminotransferase: Pput_3946.
  L-Cystathionine <=> L-Cysteine. L-Cystathionine + H2O <=> L-Cysteine + Ammonia + 2-Oxobutanoate (R01001, EC 4.4.1.1). Catalysed by cystathionine gamma-lyase: Pput_1294.
  L-Cystathionine <=> L-Homocysteine. L-Cystathionine + H2O <=> L-Homocysteine + Ammonia + Pyruvate (R01286, EC 4.4.1.13). Catalysed by cysteine-S-conjugate beta-lyase: Pput_1519.
  L-Homocysteine <=> L-Methionine. 5-Methyltetrahydrofolate + L-Homocysteine <=> Tetrahydrofolate + L-Methionine (R00946, EC 2.1.1.13). Catalysed by 5-methyltetrahydrofolate--homocysteine methyltransferase: Pput_3320.
  2-(2'-Methylthio)ethylmalic acid <=> 3-(2'-Methylthio)ethylmalic acid (R08620, EC 4.2.1.170). Catalysed by 3-isopropylmalate/(R)-2-methylmalate dehydratase large subunit: Pput_3774, Pput_5022.
  2-Oxo-5-methylthiopentanoic acid <=> Homomethionine. 2-Oxo-5-methylthiopentanoic acid + L-Amino acid <=> Homomethionine + 2-Oxo acid (R08622, EC 2.6.1.-). Catalysed by branched-chain amino acid aminotransferase: Pput_2264.
  L-Homocysteine <=> L-Methionine. 5-Methyltetrahydropteroyltri-L-glutamate + L-Homocysteine <=> Tetrahydropteroyltri-L-glutamate + L-Methionine (R04405, EC 2.1.1.14). Catalysed by 5-methyltetrahydropteroyltriglutamate--homocysteine methyltransferase: Pput_3054, Pput_4499.
  D-Glycerate <=> 2-Phospho-D-glycerate. D-Glycerate + ATP <=> 2-Phospho-D-glycerate + ADP (R08572, EC 2.7.1.165). Catalysed by glycerate 2-kinase: Pput_2538; glycerate 2-kinase: Pput_1569.
  2-Phospho-D-glycerate <=> Phosphoenolpyruvate. 2-Phospho-D-glycerate <=> Phosphoenolpyruvate + H2O (R00658, EC 4.2.1.11). Catalysed by enolase 1/2/3: Pput_1850, Pput_4165.
  2-Phospho-D-glycerate <=> 3-Phospho-D-glycerate (R01518, EC 5.4.2.12). Catalysed by 2,3-bisphosphoglycerate-independent phosphoglycerate mutase: Pput_4929.
  Ammonia <=> Carbamoyl phosphate. ATP + Ammonia + HCO3- <=> ADP + Carbamoyl phosphate + H2O (R00150, EC 2.7.2.2). Catalysed by carbamate kinase: Pput_1036.
  Ammonia <=> L-Glutamine. L-Glutamine + H2O <=> L-Glutamate + Ammonia (R00256, EC 3.5.1.2, 3.5.1.38, 6.3.5.5). Catalysed by glutaminase: Pput_3197; carbamoyl-phosphate synthase large subunit: Pput_4589; carbamoyl-phosphate synthase small subunit: Pput_4590; glutamin-(asparagin-)ase: Pput_3237.
  L-Proline <=> (S)-1-Pyrroline-5-carboxylate. L-Proline + NAD+ <=> (S)-1-Pyrroline-5-carboxylate + NADH + H+ (R01248, EC 1.5.1.2). Catalysed by pyrroline-5-carboxylate reductase: Pput_4968.
  L-Proline <=> (S)-1-Pyrroline-5-carboxylate. L-Proline + NADP+ <=> (S)-1-Pyrroline-5-carboxylate + NADPH + H+ (R01251, EC 1.5.1.2). Catalysed by pyrroline-5-carboxylate reductase: Pput_4968.
  L-Proline <=> (S)-1-Pyrroline-5-carboxylate. L-Proline + Quinone <=> (S)-1-Pyrroline-5-carboxylate + Hydroquinone (R01253, EC 1.5.5.2). Catalysed by RHH-type transcriptional regulator, proline utilization regulon repressor / proline dehydrogenase / delta 1-pyrroline-5-carboxylate dehydrogenase: Pput_4819.
  ATP + Glycerol <=> ADP + sn-Glycerol 3-phosphate (R00847, EC 2.7.1.30). Catalysed by glycerol kinase: Pput_1116.
  Links D-Glyceraldehyde and D-Glycerate. D-Glyceraldehyde + NAD+ + H2O <=> D-Glycerate + NADH + H+ (R01752, EC 1.2.1.3). Catalysed by aldehyde dehydrogenase (NAD+): Pput_2043.
  Links Triacylglycerol and 1,2-Diacyl-sn-glycerol. Triacylglycerol + H2O <=> 1,2-Diacyl-sn-glycerol + Fatty acid (R02250, EC 3.1.1.3). Catalysed by triacylglycerol lipase: Pput_4732.
  CDP-diacylglycerol <=> Phosphatidylserine. CDP-diacylglycerol + L-Serine <=> CMP + Phosphatidylserine (R01800, EC 2.7.8.8). Catalysed by CDP-diacylglycerol---serine O-phosphatidyltransferase: Pput_2065; CDP-diacylglycerol---serine O-phosphatidyltransferase: Pput_4541.
  Phosphatidylserine <=> Phosphatidylethanolamine. Phosphatidylserine <=> Phosphatidylethanolamine + CO2 (R02055, EC 4.1.1.65). Catalysed by phosphatidylserine decarboxylase: Pput_4784.
  Phosphatidate <=> CDP-diacylglycerol. CTP + Phosphatidate <=> Diphosphate + CDP-diacylglycerol (R01799, EC 2.7.7.41). Catalysed by phosphatidate cytidylyltransferase: Pput_4181.
  Phosphatidate <=> 1-Acyl-sn-glycerol 3-phosphate. Phosphatidate + CoA <=> 1-Acyl-sn-glycerol 3-phosphate + Acyl-CoA (R02241, EC 2.3.1.51). Catalysed by 1-acyl-sn-glycerol-3-phosphate acyltransferase: Pput_0074, Pput_3866.
  1,2-Diacyl-sn-glycerol <=> Phosphatidate. ATP + 1,2-Diacyl-sn-glycerol <=> ADP + Phosphatidate (R02240, EC 2.7.1.107). Catalysed by diacylglycerol kinase (ATP): Pput_4081.
  ADP <=> ATP. ATP + NDP <=> ADP + Nucleoside triphosphate (R00331, EC 2.7.4.6). Catalysed by nucleoside-diphosphate kinase: Pput_0879.
  L-Glutamate 5-semialdehyde <=> L-Glutamyl 5-phosphate. L-Glutamate 5-semialdehyde + Orthophosphate + NADP+ <=> L-Glutamyl 5-phosphate + NADPH + H+ (R03313, EC 1.2.1.41). Catalysed by glutamate-5-semialdehyde dehydrogenase: Pput_4686.
  N-Acetyl-L-glutamate 5-semialdehyde <=> N-Acetyl-L-glutamate 5-phosphate. N-Acetyl-L-glutamate 5-semialdehyde + Orthophosphate + NADP+ <=> N-Acetyl-L-glutamate 5-phosphate + NADPH + H+ (R03443, EC 1.2.1.38). Catalysed by N-acetyl-gamma-glutamyl-phosphate reductase: Pput_0465, Pput_2100.
  L-Ornithine <=> Putrescine. L-Ornithine <=> Putrescine + CO2 (R00670, EC 4.1.1.17). Catalysed by ornithine decarboxylase: Pput_0894.
  L-Ornithine <=> L-Proline. L-Ornithine <=> L-Proline + Ammonia (R00671, EC 4.3.1.12). Catalysed by ornithine cyclodeaminase: Pput_2240.
  sn-Glycerol 3-phosphate <=> Glycerone phosphate. sn-Glycerol 3-phosphate + NAD+ <=> Glycerone phosphate + NADH + H+ (R00842, EC 1.1.1.94). Catalysed by glycerol-3-phosphate dehydrogenase (NAD(P)+): Pput_1698.

Name of this pathway: Biosynthesis of secondary metabolites - Pseudomonas putida F1
KEGG pathway ppf01110
